One subsystem of Roseburia_intestinalis_L1_82_kbase_refined (hzauzqy/Exogenous-Nutrients), a genome-scale metabolic model of Roseburia intestinalis: 9 reactions and 8 genes.

1. Acetyl Coenzyme A C-Acetyltransferase, EC 2.3.1.9
   2 Acetyl-CoA <-> Acetoacetyl-CoA + CoA  (cytosol)
   Genes: Roseburia_intestinalis_L1-82.fna_assembly.RAST.CDS.664 or Roseburia_intestinalis_L1-82.fna_assembly.RAST.CDS.664

2. anthranilate synthase, EC 4.1.3.27
   chorismate + L-glutamine -> anthranilate + L-glutamate + H+ + Pyruvate  (cytosol)
   Genes: Roseburia_intestinalis_L1-82.fna_assembly.RAST.CDS.1671 and Roseburia_intestinalis_L1-82.fna_assembly.RAST.CDS.1670

3. anthranilate phosphoribosyltransferase, EC 2.4.2.18
   anthranilate + 5-Phospho-alpha-D-ribose 1-diphosphate -> Diphosphate + N-(5-Phospho-D-ribosyl)anthranilate  (cytosol)
   Genes: Roseburia_intestinalis_L1-82.fna_assembly.RAST.CDS.1676

4. phosphoribosylanthranilate isomerase, EC 5.3.1.24
   N-(5-Phospho-D-ribosyl)anthranilate <-> 1-(2-Carboxyphenylamino)-1-deoxy-D-ribulose 5-phosphate  (cytosol)
   Genes: Roseburia_intestinalis_L1-82.fna_assembly.RAST.CDS.1673

5. indole-3-glycerol-phosphate synthase, EC 4.1.1.48
   1-(2-Carboxyphenylamino)-1-deoxy-D-ribulose 5-phosphate + H+ -> C-(3-Indolyl)-glycerol 3-phosphate + CO2 + H2O  (cytosol)
   Genes: Roseburia_intestinalis_L1-82.fna_assembly.RAST.CDS.1672

6. tryptophan synthase (indoleglycerol phosphate), EC 4.2.1.20
   C-(3-Indolyl)-glycerol 3-phosphate + L-serine -> Glyceraldehyde 3-phosphate + H2O + L-tryptophan  (cytosol)
   Genes: Roseburia_intestinalis_L1-82.fna_assembly.RAST.CDS.1674 and Roseburia_intestinalis_L1-82.fna_assembly.RAST.CDS.1675

7. (1S,2R)-1-C-(indol-3-yl)glycerol 3-phosphate
   C-(3-Indolyl)-glycerol 3-phosphate <-> Glyceraldehyde 3-phosphate + Indole  (cytosol)
   Genes: Roseburia_intestinalis_L1-82.fna_assembly.RAST.CDS.1675 and Roseburia_intestinalis_L1-82.fna_assembly.RAST.CDS.1674

8. tryptophan synthase (indole), EC 4.2.1.122, 4.2.1.20
   Indole + L-serine -> H2O + L-tryptophan  (cytosol)
   Genes: Roseburia_intestinalis_L1-82.fna_assembly.RAST.CDS.1675 and Roseburia_intestinalis_L1-82.fna_assembly.RAST.CDS.1674

9. anthranilate synthase 2, EC 4.1.3.27
   chorismate + Ammonium -> anthranilate + H2O + H+ + Pyruvate  (cytosol)
   Genes: Roseburia_intestinalis_L1-82.fna_assembly.RAST.CDS.1670 and Roseburia_intestinalis_L1-82.fna_assembly.RAST.CDS.1671

Subsystem: Tryptophan metabolism